AGORA2 Streptococcus pneumoniae GA47794: Heme synthesis
Organism: Streptococcus pneumoniae GA47794
7 reactions and 2 genes.

- Fe2+ + Protoporphyrin -> 2 H+ + Protoheme in the cytosol. Ferrochelatase, Cytosol, encoded by CN84_RS08155. MetaNetX MNXR70157.
- L-Glutamate 1-semialdehyde <-> 5-Amino-4-oxopentanoate in the cytosol. glutamate-1-semialdehyde aminotransferase (EC 5.4.3.8), no gene assigned. MetaNetX MNXR2422.
- 2 5-Amino-4-oxopentanoate -> 2 H2O + H+ + Porphobilinogen in the cytosol. Porphobilinogen Synthase (EC 4.2.1.24), no gene assigned. Rhea 24067; KEGG R00036; MetaNetX MNXR103095.
- H2O + 4 Porphobilinogen -> Hydroxymethylbilane + 4 Ammonium in the cytosol. Hydroxymethylbilane Synthase (EC 2.5.1.61, 4.3.1.8), no gene assigned. Rhea 13188; KEGG R00084; MetaNetX MNXR100658.
- Hydroxymethylbilane -> H2O + Uroporphyrinogen III in the cytosol. Uroporphyrinogen-Iii Synthase (EC 4.2.1.75), no gene assigned. KEGG R03165; MetaNetX MNXR105139.
- 4 H+ + Uroporphyrinogen III -> 4 CO2 + Coproporphyrinogen III in the cytosol. Uroporphyrinogen Decarboxylase (Uroporphyrinogen Iii) (EC 4.1.1.37), no gene assigned. KEGG R03197; MetaNetX MNXR105140.
- Coproporphyrinogen III + 2 H+ + O2 -> 2 CO2 + 2 H2O + Protoporphyrinogen IX in the cytosol. Coproporphyrinogen Oxidase (O2 Required) (EC 1.3.3.3), encoded by CN84_RS09480. Rhea 18260; KEGG R03220; MetaNetX MNXR96880.